bc1016 (lanl/metconsin), a genome-scale metabolic model of an organism or community that the file does not name: subsystems with one or two reactions
The model file names no subsystems; reactions are grouped by the subsystem or pathway that their identifiers have in BiGG, VMH, KEGG or MetaCyc, so a group may be only a fragment of its pathway.

glycerol degradation I
1. glycerol transport in/out via diffusion reversible (rxn05581_c0)
   Glycerol [cytosol] <=> Glycerol [extracellular space]
   Genes: FGEMFOOK_05321

Citric Acid Cycle
1. fumarate reductase (rxn08527_c0), EC 1.3.99.1
   Fumarate + Menaquinol 8 <=> Succinate + Menaquinone 8  (cytosol)
   Genes: FGEMFOOK_01043
2. fumarate reductase (rxn08528_c0), EC 1.3.99.1
   Fumarate + 2-Demethylmenaquinol 8 <=> Succinate + 2-Demethylmenaquinone 8  (cytosol)
   Genes: FGEMFOOK_01043

aerobic respiration I (cytochrome c)
1. fumarate reductase complex (i.e. FRD, involved in anaerobic respiration, repressed in aerobic respiration) (rxn09272_c0), EC 1.3.5.1, 1.3.99.1
   Succinate + Ubiquinone-8 => Fumarate + Ubiquinol-8  (cytosol)
   Genes: FGEMFOOK_01043

Carbon fixation pathways in prokaryotes
1. Succinate:(acceptor) oxidoreductase (rxn00288_c0), EC 1.3.99.1
   FAD + Succinate + H+ => Fumarate + FADH2  (cytosol)
   Genes: FGEMFOOK_01043

Transport, Vacuolar
1. CO2 transporter via diffusion (rxn05467_c0)
   CO2 [extracellular space] <=> CO2 [cytosol]

Taurine and hypotaurine metabolism
1. ATP:acetate phosphotransferase (rxn00225_c0), EC 2.7.2.15, 2.7.2.1
   ADP + Acetylphosphate => ATP + Acetate  (cytosol)

Carbon fixation in photosynthetic organisms
1. D-fructose-6-phosphate D-erythrose-4-phosphate-lyase (adding phosphate; acetyl-phosphate-forming) (rxn00548_c0), EC 4.1.2.22
   D-fructose-6-phosphate + Phosphate => Acetylphosphate + D-Erythrose4-phosphate + H2O  (cytosol)

Lysine degradation
1. glutarate-semialdehyde:NAD+ oxidoreductase (rxn01729_c0), EC 1.2.1.20
   H2O + NAD + 5-Oxopentanoate => NADH + 2 H+ + Glutarate  (cytosol)
   Genes: FGEMFOOK_04280
2. 6-Amino-2-oxohexanoate cyclation (rxn02916_c0)
   2-Oxo-6-aminocaproate => H2O + H+ + delta1-Piperideine-2-carboxylate  (cytosol)

Nitrogen metabolism
1. carbamate hydro-lyase (rxn05064_c0), EC 4.2.1.104, 3.5.1.110
   2 H+ + Carbamate => CO2 + NH3  (cytosol)

Arginine and proline metabolism
1. L-glutamate 5-semialdehyde dehydratase (spontaneous) (rxn02374_c0)
   L-Glutamate5-semialdehyde => H2O + H+ + 1-Pyrroline-5-carboxylate  (cytosol)

Folate biosynthesis
1. ATP:2-amino-4-hydroxy-6-hydroxymethyl-7,8-dihydropteridine 6'-pyrophosphotransferase (rxn02503_c0), EC 2.7.6.3
   ATP + 6-hydroxymethyl dihydropterin => AMP + H+ + 2-Amino-4-hydroxy-6-hydroxymethyl-7-8-dihydropteridinediphosphate  (cytosol)
   Genes: FGEMFOOK_00386
2. 2-Amino-4-hydroxy-6-(erythro-1,2,3-trihydroxypropyl) dihydropteridine triphosphate phosphohydrolase (alkaline optimum) (rxn03167_c0), EC 3.1.3.1
   3 H2O + 7,8-Dihydroneopterin 3'-triphosphate => 3 Phosphate + 3 H+ + Dihydroneopterin  (cytosol)
   Genes: FGEMFOOK_00672

Pyruvate metabolism
1. (S)-Lactate:ferricytochrome-c 2-oxidoreductase (rxn00145_c0), EC 1.1.2.3
   2 Cytochrome c3+ + L-Lactate <=> Pyruvate + 2 H+ + 2 Cytochrome c2+  (cytosol)
   Genes: FGEMFOOK_05330
2. diphosphate:oxaloacetate carboxy-lyase (transphosphorylating;phosphoenolpyruvate-forming) (rxn00252_c0), EC 4.1.1.38
   PPi + Oxaloacetate => Phosphate + CO2 + Phosphoenolpyruvate  (cytosol)

Valine, leucine and isoleucine biosynthesis
1. 2-Oxo-4-methyl-3-carboxypentanoate decarboxylation (rxn01208_c0)
   H+ + 2-isopropyl-3-oxosuccinate => CO2 + 4MOP  (cytosol)

Tryptophan metabolism
1. rxn02989 (rxn02989_c0)
   2-Amino-3-carboxymuconate semialdehyde => H2O + Quinolinate  (cytosol)

Methane metabolism
1. S-(hydroxymethyl)glutathione synthase (rxn04791_c0), EC 4.4.1.22
   GSH + Formaldehyde <=> S-(Hydroxymethyl)glutathione  (cytosol)

Sulfur metabolism
1. adenosine 3',5'-bisphosphate,sulfite:oxidized-thioredoxin oxidoreductase (3'-phosphoadenosine-5'-phosphosulfate -forming) (rxn05239_c0), EC 1.8.4.8
   3-phosphoadenylylsulfate + trdrd => Adenosine 3-5-bisphosphate + H+ + Sulfite + trdox  (cytosol)
   Genes: FGEMFOOK_01039 and FGEMFOOK_05840

Pantothenate and CoA biosynthesis
1. (R)-Pantoate:NADP+ 2-oxidoreductase (rxn01790_c0), EC 1.1.1.169
   NADP + Pantoate <=> NADPH + H+ + 2-Dehydropantoate  (cytosol)
   Genes: FGEMFOOK_01480
2. CoA:apo-[acyl-carrier-protein] pantetheinephosphotransferase (rxn06023_c0), EC 2.7.8.7, 2.7.8.-
   apo-ACP + CoA => Adenosine 3-5-bisphosphate + ACP  (cytosol)

Nucleotide Salvage Pathway
1. nucleoside-triphosphatase (XTP) (rxn09012_c0), EC 3.6.1.-, 3.6.1.15
   H2O + XTP => Phosphate + H+ + XDP  (cytosol)
   Genes: FGEMFOOK_00939
2. ribonucleoside-diphosphate reductase (ADP) (glutaredoxin) (rxn09231_c0)
   H2O + dADP + glutaredoxin (oxidized) => ADP + glutaredoxin (reduced)  (cytosol)

L-ascorbate degradation I (bacterial, anaerobic)
1. L-ascorbate transport via PEP:Pyr PTS (periplasm) (rxn08158_c0)
   L-Ascorbate [extracellular space] + Phosphoenolpyruvate [cytosol] <=> Pyruvate [cytosol] + L-Ascorbate 6-phosphate [cytosol]
   Genes: FGEMFOOK_04827

Cysteine and methionine metabolism
1. 2,3-diketo-5-methylthiopentyl-1-phosphate keto---enol-isomerase (rxn05105_c0), EC 3.1.3.77, 5.3.2.5
   2,3-diketo5-methylthio-1-phosphopentane <=> 2-Hydroxy-3-keto-5-methylthiopentenyl-1-phosphate  (cytosol)
   Genes: FGEMFOOK_04587
2. 2-hydroxy-5-(methylthio)-3-oxopent-1-enyl phosphate phosphohydrolase (rxn05106_c0), EC 3.1.3.87, 3.1.3.77
   H2O + 2-Hydroxy-3-keto-5-methylthiopentenyl-1-phosphate => Phosphate + 1,2-dihydroxy-3-keto-5-methylthiopentene  (cytosol)
   Genes: FGEMFOOK_04586 and FGEMFOOK_03289

arsenic detoxification (mammals)
1. arsenite transporter via uniport (rxn05507_c0)
   Arsenite [cytosol] <=> Arsenite [extracellular space]
   Genes: FGEMFOOK_04062 and FGEMFOOK_04784 and FGEMFOOK_03857

9-decynoate biosynthesis
1. acyl-[acyl-carrier-protein] synthetase  (n-C10:0) (rxn08021_c0), EC 6.2.1.20
   ATP + Decanoate + ACP => PPi + AMP + H+ + Decanoyl-ACP  (cytosol)
   Genes: FGEMFOOK_01547

Transport, periplasmatic
1. L-proline transport in via proton symport (rxn05638_c0)
   H+ [extracellular space] + L-Proline [extracellular space] <=> H+ [cytosol] + L-Proline [cytosol]
   Genes: FGEMFOOK_01805

L-lysine degradation VII
1. RXN-8243 (rxn24718_c0)
   H2O2 + 2-Oxo-6-aminocaproate => H2O + CO2 + 5-Aminopentanoate  (cytosol)

Transport, Mitochondrial
1. L-asparagine transport in via proton symport (rxn05508_c0)
   L-Asparagine [extracellular space] + H+ [extracellular space] <=> L-Asparagine [cytosol] + H+ [cytosol]

iron reduction and absorption
1. Fe2+:NAD+ oxidoreductase (rxn00068_c0), EC 1.16.1.7
   2 Fe2+ + H+ + NAD <=> 2 fe3 + NADH  (cytosol)

Transport, Outer Membrane Porin
1. Nicotinate transport (Plasma membrane) (rxn05310_c0)
   Niacin [extracellular space] <=> Niacin [cytosol]
2. GTP transport via diffusion (extracellular to periplasm) (rxn08680_c0)
   GTP [extracellular space] => GTP [cytosol]

Transport, Peroxisomal
1. Fatty acid (dodecanoate) transport via facilitated irreversible diffusion (extracellular to periplasm) (rxn08318_c0)
   ddca [extracellular space] => ddca [cytosol]

(aminomethyl)phosphonate degradation
1. diphosphate phosphohydrolase (rxn00001_c0), EC 3.6.1.1
   PPi + H2O => H+ + 2 Phosphate  (cytosol)

Nicotinate and nicotinamide metabolism
1. NAD+ phosphohydrolase (rxn00076_c0), EC 3.6.1.22, 3.6.1.9
   NAD + H2O => Nicotinamide ribonucleotide + 2 H+ + AMP  (cytosol)
2. Nicotinamide-D-ribonucleotide amidohydrolase (rxn01669_c0), EC 3.5.1.42
   Nicotinamide ribonucleotide + H2O => Nicotinate ribonucleotide + NH3  (cytosol)

Lipid A-core biosynthesis (E. coli K-12)
1. heptosyltransferase I (LPS core synthesis) (rxn08710_c0), EC 2.4.-.-
   ADP-L-glycero-D-manno-heptose + kdo2-lipid a + 3 H+ => heptosyl-kdo2-lipidA + ADP  (cytosol)
2. heptosyltransferase II (LPS core synthesis) (rxn08711_c0), EC 2.-.-.-
   heptosyl-kdo2-lipidA + ADP-L-glycero-D-manno-heptose => heptosyl-heptosyl-kdo2-lipidA + ADP  (cytosol)

D-Alanine metabolism
1. D-AlanineD-Alanine ligase (ADP-forming) (rxn00851_c0), EC 6.3.2.4
   ATP + 2 D-Alanine => Ala-Ala + H+ + Phosphate + ADP  (cytosol)

Synthesis and degradation of ketone bodies
1. acetyl-CoA:acetoacetyl-CoA C-acetyltransferase (thioester-hydrolysing, carboxymethyl-forming) (rxn01454_c0), EC 4.1.3.5, 2.3.3.10
   Acetyl-CoA + Acetoacetyl-CoA + H2O => CoA + HMG-CoA + H+  (cytosol)

Vitamin B6 metabolism
1. ATP:pyridoxal 5'-phosphotransferase (rxn00124_c0), EC 2.7.1.35
   Pyridoxal + ATP => ADP + H+ + Pyridoxal phosphate  (cytosol)

trehalose biosynthesis I
1. UDPglucose:D-glucose-6-phosphate 1-alpha-D-glucosyltransferase (rxn00605_c0), EC 2.4.1.15
   Trehalose 6-phosphate + UDP => D-glucose-6-phosphate + UDP-glucose  (cytosol)

superpathway of chorismate metabolism
1. 1,4-dihydroxy-2-naphthoate octaprenyltransferase (rxn08333_c0), EC 2.5.1.74
   Farnesylfarnesylgeraniol + 1-4-Dihydroxy-2-naphthoate => PPi + 2-Demethylmenaquinol 8 + CO2  (cytosol)

glycine betaine biosynthesis IV (from glycine)
1. S-adenosyl-L-methionine:N,N-dimethylglycine N-methyltransferase (rxn05011_c0), EC 2.1.1.157, 2.1.1.-, 2.1.1.162, 2.1.1.161
   BET + H+ + S-Adenosyl-homocysteine => S-Adenosyl-L-methionine + Dimethylglycine  (cytosol)
2. S-adenosyl-L-methionine:sarcosine N-methyltransferase (rxn05010_c0), EC 2.1.1.156, 2.1.1.-, 2.1.1.162, 2.1.1.157
   H+ + S-Adenosyl-homocysteine + Dimethylglycine => Sarcosine + S-Adenosyl-L-methionine  (cytosol)

Citrate cycle (TCA cycle)
1. acetyl-CoA:oxaloacetate C-acetyltransferase [(pro-S)-carboxymethyl-forming, ADP-phosphorylating] (rxn00257_c0), EC 2.3.3.8
   Citrate + CoA + ATP => Acetyl-CoA + ADP + Phosphate + Oxaloacetate  (cytosol)

Cysteine Metabolism
1. Adenosine 3',5'-bisphosphate 3'-phosphohydrolase (rxn00137_c0), EC 3.1.3.7
   H2O + Adenosine 3-5-bisphosphate => AMP + Phosphate  (cytosol)

Alternate Carbon Metabolism
1. UDP-N-acetyl-D-glucosamine pyrophosphohydrolase (periplasm) (rxn09341_c0), EC 3.6.1.45
   UMP + N-Acetyl-D-glucosamine1-phosphate + 2 H+ => H2O + UDP-N-acetylglucosamine  (cytosol)

Membrane Lipid Metabolism
1. 3-hydroxy-myristoyl-ACP synthesis (rxn10100_c0)
   Malonyl-acyl-carrierprotein- + Dodecanoyl-ACP + NADPH => NADP + CO2 + ACP + HMA  (cytosol)

Fluorobenzoate degradation
1. ATP:N-acetyl-D-glucosamine 1-phosphotransferase (rxn13990_c0), EC 2.7.1.162
   ATP + N-Acetyl-D-glucosamine => H+ + ADP + N-Acetyl-D-glucosamine1-phosphate  (cytosol)

Cofactor and Prosthetic Group Biosynthesis
1. S-adenosylmethione:2-demethylmenaquinone methyltransferase (rxn10094_c0)
   2-Demethylmenaquinone 8 + S-Adenosyl-L-methionine => H+ + S-Adenosyl-homocysteine + Menaquinone 8  (cytosol)

Nucleotide Metabolism
1. adenylate kinase (Inorganic triphosphate) (rxn10052_c0)
   Triphosphate + AMP => PPi + ADP  (cytosol)

Biotin metabolism
1. 6-Carboxyhyxanoate:CoA ligase (AMP-forming) (rxn02296_c0), EC 6.2.1.14
   CoA + Pimelate + ATP => Pimeloyl-CoA + AMP + H+ + PPi  (cytosol)

Thiamine metabolism
1. ATP:thiamine diphosphotransferase (rxn00440_c0), EC 2.7.6.2
   ATP + Thiamin => AMP + H+ + TPP  (cytosol)

Fatty Acid Metabolism
1. Fatty acid oxidation (n-C16:1) (rxn10663_c0)
   7 H2O + 6 FAD + ATP + 8 CoA + hexadecenoate + 7 NAD => 7 NADH + AMP + 6 FADH2 + 8 Acetyl-CoA + 2 H+ + PPi  (cytosol)

Riboflavin metabolism
1. ATP:riboflavin 5'-phosphotransferase (rxn00392_c0), EC 2.7.1.26
   ATP + Riboflavin => H+ + FMN + ADP  (cytosol)
2. FAD nucleotidohydrolase (rxn00121_c0), EC 3.6.1.9, 3.6.1.18
   2 H+ + FMN + AMP => H2O + FAD  (cytosol)